Amino sugar and nucleotide sugar metabolism in Homo sapiens
Subsystem of blankName (saracardoso/Metabolic_Models), a genome-scale metabolic model of Homo sapiens. It holds 32 reactions and 31 genes.

1. MAR03986
   2 chitin-component + H2O → chitobiose  (extracellular)
   Genes: CHIT1 or CHIA
   Evidence: PMID 17267599 Closed in the default model.

2. MAR03988, EC 3.2.1.52
   chitobiose + H2O → 2 N-acetylglucosamine  (lysosome)
   Genes: HEXB or HEXD or HEXA
   Evidence: PMID 10481922, 2423070, 6219664, 758959

3. MAR04124, EC 4.1.1.35
   H+ + UDP-glucuronate → CO2 + UDP-xylose  (endoplasmic reticulum)
   Genes: UXS1
   Evidence: PMID 11877387 Closed in the default model.

4. MAR04494, EC 2.7.1.1
   ATP + glucosamine → ADP + glucosamine-6-phosphate + H+  (cytosol)
   Genes: GCK or HKDC1 or HK1 or HK2 or HK3
   Evidence: PMID 16906315, 7061426, 7150652, 8717435 Closed in the default model.

5. MAR04299, EC 3.5.99.6
   glucosamine-6-phosphate + H2O → fructose-6-phosphate + H+ + NH3  (cytosol)
   Genes: GNPDA1 or GNPDA2
   Evidence: PMID 10481053, 12965206, 14484386, 7577655

6. MAR04300, EC 2.6.1.16
   fructose-6-phosphate + glutamine → glucosamine-6-phosphate + glutamate  (cytosol)
   Genes: GFPT2 or GFPT1
   Evidence: PMID 10806197, 1247594 Closed in the default model.

7. MAR04628, EC 2.3.1.4
   acetyl-CoA + glucosamine-6-phosphate → CoA + H+ + N-acetylglucosamine-6-phosphate  (cytosol)
   Genes: GNPNAT1
   Evidence: PMID 10777580, 13428743, 2390284 Closed in the default model.

8. MAR04629, EC 3.5.1.25
   H2O + N-acetylglucosamine-6-phosphate → acetate + glucosamine-6-phosphate  (cytosol)
   Genes: AMDHD2 or CEMP1

9. MAR04631, EC 5.4.2.3
   N-acetylglucosamine-6-phosphate → N-acetylglucosamine-1-phosphate  (cytosol)
   Genes: PGM3
   Evidence: PMID 11004509, 1149741

10. MAR04158, EC 2.7.7.23
   H+ + N-acetylglucosamine-1-phosphate + UTP → PPi + UDP-N-acetylglucosamine  (cytosol)
   Genes: UAP1 or UAP1L1
   Evidence: PMID 6303311

11. MAR04526, EC 5.1.3.14
   H2O + UDP-N-acetylglucosamine → H+ + N-acetyl-D-mannosamine + UDP  (cytosol)
   Genes: GNE
   Evidence: PMID 10431835, 15748884, 3740419, 4337336, 5063602, 5417402, 9305887, 9305888 Closed in the default model.

12. MAR04527, EC 5.1.3.8
   N-acetyl-D-mannosamine ⇌ N-acetylglucosamine  (cytosol)
   Genes: RENBP
   Evidence: PMID 10502668, 11098137, 3977862, 3995085, 6303311, 9990133

13. MAR04524, EC 2.7.1.59
   ATP + N-acetylglucosamine → ADP + H+ + N-acetylglucosamine-6-phosphate  (cytosol)
   Genes: NAGK
   Evidence: PMID 10824116, 9523722

14. MAR04528, EC 2.7.1.60
   ATP + N-acetyl-D-mannosamine → ADP + H+ + N-acetylmannosamine-6-phosphate  (cytosol)
   Genes: GNE
   Evidence: PMID 10431835, 6303311

15. MAR04529, EC 2.5.1.56, 2.5.1.57
   H2O + N-acetylmannosamine-6-phosphate + PEP → N-acetylneuraminate-9-phosphate + Pi  (cytosol)
   Genes: NANS
   Evidence: PMID 10749855, 11886839, 3977862, 6093772

16. MAR04530, EC 3.1.3.29
   H2O + N-acetylneuraminate-9-phosphate → N-acetylneuraminate + Pi  (cytosol)
   Genes: NANP
   Evidence: PMID 16237198, 6093772, 6651781

17. MAR04531, EC 1.14.18.2
   H+ + N-acetylneuraminate + NADH + O2 → H2O + NAD+ + neungc  (cytosol)
   Evidence: PMID 11522391, 12192086 Closed in the default model.

18. MAR08373
   N-acetyl-D-mannosamine + pyruvate ⇌ N-acetylneuraminate  (cytosol)
   Genes: NPL

19. MAR08377, EC 2.7.7.43
   CTP + N-acetylneuraminate → CMP-N-acetylneuraminate + PPi  (cytosol)
   Genes: CMAS

20. MAR04525, EC 5.1.3.14
   H2O + UDP-N-acetylglucosamine → H+ + N-acetyl-D-mannosamine + UDP  (endoplasmic reticulum)
   Genes: GNE
   Evidence: PMID 10431835, 15748884, 3740419, 4337336, 5063602, 5417402, 9305887, 9305888 Closed in the default model.

21. MAR04532, EC 2.7.7.43
   CMP-neuNGc + PPi → CTP + neungc  (cytosol)
   Genes: CMAS
   Evidence: PMID 1577759, 422125, 4288894, 4803836, 9689047 Closed in the default model.

22. MAR04533, EC 1.14.18.2
   CMP-neuNGc + H2O + NAD+ → CMP-N-acetylneuraminate + H+ + NADH + O2  (cytosol)
   Evidence: PMID 11211935, 2249689, 8112313 Closed in the default model.

23. MAR04534, EC 1.14.18.2
   CMP-neuNGc + H2O + NADP+ → CMP-N-acetylneuraminate + H+ + NADPH + O2  (cytosol)
   Evidence: PMID 10052592, 1964451, 2249689 Closed in the default model.

24. MAR04536, EC 2.7.7.43
   CMP-N-acetylneuraminate + PPi → CTP + N-acetylneuraminate  (nucleus)
   Genes: CMAS
   Evidence: PMID 6084482, 9689047 Closed in the default model.

25. MAR08366
   ATP + N-acetylgalactosamine → ADP + H+ + N-acetylgalactosamine-1-phosphate  (cytosol)

26. MAR08368
   H+ + N-acetylgalactosamine-1-phosphate + UTP → PPi + UDP-N-acetyl-D-galactosamine  (cytosol)

27. MAR04159, EC 5.1.3.7
   UDP-N-acetyl-D-galactosamine → UDP-N-acetylglucosamine  (cytosol)
   Genes: GALE
   Evidence: PMID 11841944, 2820646, 656081 Closed in the default model.

28. MAR08367
   ITP + N-acetylgalactosamine → H+ + IDP + N-acetylgalactosamine-1-phosphate  (cytosol) Closed in the default model.

29. MAR08371
   H2O + mannose-6-phosphate + PEP → 3-deoxy-D-glycero-D-galacto-2-nonulosonic acid-9-phosphate + Pi  (cytosol)
   Genes: NANS

30. MAR08372
   3-deoxy-D-glycero-D-galacto-2-nonulosonic acid-9-phosphate + H2O → 3-deoxy-D-glycero-D-galacto-2-nonulosonic acid + Pi  (cytosol)

31. MAR08375, EC 3.2.1.14
   chitin-component + H2O → N-acetylglucosamine  (cytosol)
   Genes: MANSC1 or CHI3L1 or CHIT1 or CHIA Closed in the default model.

32. MAR08376, EC 3.2.1.14
   chitin-component + H2O → N-acetylglucosamine  (extracellular)
   Genes: CHIA Closed in the default model.

Genes: CHIT1, CHIA, HEXB, HEXD, HEXA, UXS1, UAP1, UAP1L1, GALE, GNPDA1, GNPDA2, GFPT2, GFPT1, GCK, HKDC1, HK1, HK2, HK3, NAGK, GNE, RENBP, NANS, NANP, CMAS, GNPNAT1, AMDHD2, CEMP1, PGM3, NPL, MANSC1, CHI3L1